# Base excision repair - Flavobacterium psychrophilum FPG101
KEGG pathway fpy03410
Organism: Flavobacterium psychrophilum FPG101 (Prokaryotes > Bacteria > Bacteroidota > Flavobacterium)
The steps and any description are KEGG's general ones. This genome's genes are matched to them by orthology.
Class: Genetic Information Processing > Replication and repair

Genes:
- FPG101_10065: endonuclease III [K10773; EC 3.2.2.-, 4.2.99.18]
- FPG101_07095: uracil-DNA glycosylase [K03648; EC 3.2.2.27]
- FPG101_05605: adenine glycosylase [K03575; EC 3.2.2.31]
- FPG101_12435: DNA-3-methyladenine glycosylase [K01246; EC 3.2.2.20]
- FPG101_00375: exodeoxyribonuclease III [K01142; EC 3.1.11.2]
- FPG101_07440: recombinase RecJ [K07462; EC 3.1.-.-]
- FPG101_04640: DNA ligase [K01972; EC 6.5.1.2]
